Lipopolysaccharide biosynthesis in Enterobacter asburiae LF7a
Subsystem of AGORA 1.03 Enterobacter asburiae LF7a, a genome-scale metabolic model of Enterobacter asburiae LF7a. It holds 30 reactions and 19 genes.

reaction | equation | compartment | EC | gene rule | PMID
KDOPSr: 3-deoxy-D-manno-octulosonic-acid 8-phosphate synthease, reversible | D-Arabinose 5-phosphate + H2O + Phosphoenolpyruvate <=> 3-Deoxy-D-manno-octulosonate 8-phosphate + phosphate | cytosol | - | g.27062.CDS.2757 | -
KDOPP: 3-deoxy-manno-octulosonate-8-phosphatase | H2O + 3-Deoxy-D-manno-octulosonate 8-phosphate => 3-Deoxy-D-manno-2-octulosonate + phosphate | cytosol | 3.1.3.45 | g.27062.CDS.4540 | -
KDOCT2: 3-deoxy-manno-octulosonate cytidylyltransferase | CTP + 3-Deoxy-D-manno-2-octulosonate => CMP-3-deoxy-D-manno-octulosonate + Diphosphate | cytosol | 2.7.7.38 | g.27062.CDS.1893 or g.27062.CDS.614 | -
CDOSKT: 3-deoxy-D-manno-octulosonic acid transferase | CMP-3-deoxy-D-manno-octulosonate + KDO-lipid IV(A) <=> CMP + H+ + KDO(2)-lipid IV(A) | cytosol | - | g.27062.CDS.537 | -
EDTXS1: Endotoxin Synthesis (lauroyl transferase) | Dodecanoyl-ACP (n-C12:0ACP) + KDO(2)-lipid IV(A) => acyl carrier protein + KDO(2)-lipid IV(A) with laurate | cytosol | 2.3.1.241 | g.27062.CDS.1987 or g.27062.CDS.3884 | -
EDTXS2: Endotoxin Synthesis (myristoyl transferase) | KDO(2)-lipid IV(A) with laurate + Myristoyl-ACP (n-C14:0ACP) => acyl carrier protein + KDO(2)-lipid (A) | cytosol | 2.3.1.243 | g.27062.CDS.2890 | -
HEPT1: heptosyltransferase I (LPS core synthesis) | ADP-L-glycero-D-manno-heptose + KDO(2)-lipid (A) => ADP + H+ + heptosyl-kdo2-lipidA | cytosol | 2.4 | g.27062.CDS.886 | -
HEPT2: heptosyltransferase II (LPS core synthesis) | ADP-L-glycero-D-manno-heptose + heptosyl-kdo2-lipidA => ADP + H+ + heptosyl-heptosyl-kdo2-lipidA | cytosol | 2 | g.27062.CDS.526 | -
HEPK1: LPS heptose kinase I (LPS core synthesis) | ATP + heptosyl-heptosyl-kdo2-lipidA => ADP + H+ + phospho-heptosyl-heptosyl-kdo2-lipidA | cytosol | - | unknown gene | -
HEPT3: heptosyltransferase III (LPS core synthesis) | ADP-L-glycero-D-manno-heptose + phospho-heptosyl-heptosyl-kdo2-lipidA => ADP + H+ + heptosyl-phospho-heptosyl-heptosyl-kdo2-lipidA | cytosol | - | g.27062.CDS.436 | -
HEPK2: LPS heptose kinase II (LPS core synthesis) | ATP + heptosyl-phospho-heptosyl-heptosyl-kdo2-lipidA => ADP + H+ + phospho-heptosyl-phospho-heptosyl-heptosyl-kdo2-lipidA | cytosol | - | unknown gene | -
MOAT3C: 3-deoxy-D-manno-octulosonic acid transferase III (LPS core biosynthesis) | CMP-3-deoxy-D-manno-octulosonate + phospho-heptosyl-phospho-heptosyl-heptosyl-kdo2-lipidA => CMP + H+ + kdo-phospho-heptosyl-phospho-heptosyl-heptosyl-kdo2-lipidA | cytosol | - | unknown gene | -
RHAT1: rhamnosyltransferase I (LPS core biosynthesis) | dTDP-L-rhamnose + kdo-phospho-heptosyl-phospho-heptosyl-heptosyl-kdo2-lipidA => dTDP + H+ + inner core oligosaccharide lipid A (E coli) | cytosol | - | unknown gene | -
GLCTR1: glucosyltransferase I (LPS core synthesis) | inner core oligosaccharide lipid A (E coli) + UDPglucose => glucosyl-inner core oligosaccharide lipid A + H+ + UDP | cytosol | - | g.27062.CDS.417 | -
GALT1: galactosyltransferase I (LPS core synthesis) | glucosyl-inner core oligosaccharide lipid A + UDPglucose => galactosyl-glucosyl-inner core oligosaccharide lipid A + H+ + UDP | cytosol | - | unknown gene | -
GLCTR2: glucosyltransferase II (LPS core synthesis) | galactosyl-glucosyl-inner core oligosaccharide lipid A + UDPglucose => glucosyl-galactosyl-glucosyl-inner core oligosaccharide lipid A + H+ + UDP | cytosol | - | unknown gene | -
GLCTR3: glucosyltransferase III (LPS core synthesis) | glucosyl-galactosyl-glucosyl-inner core oligosaccharide lipid A + UDPglucose => glucosyl-glucosyl-galactosyl-glucosyl-inner core oligosaccharide lipid A + H+ + UDP | cytosol | - | unknown gene | -
HEPT4: heptosyltransferase IV (LPS core synthesis) | ADP-L-glycero-D-manno-heptose + glucosyl-glucosyl-galactosyl-glucosyl-inner core oligosaccharide lipid A => ADP + core oligosaccharide lipid A + H+ | cytosol | 2.4.1.56 | unknown gene | -
MOAT: 3-deoxy-D-manno-octulosonic acid transferase | CMP-3-deoxy-D-manno-octulosonate + 2,3,23-Tetrakis(beta-hydroxymyristoyl)-D-glucosaminyl-1,6-beta-D-glucosamine 1,4-bisphosphate => CMP + H+ + KDO-lipid IV(A) | cytosol | 2.4.99.12 | g.27062.CDS.537 | -
S7PIr: sedoheptulose 7-phosphate isomerase (reversible) | Sedoheptulose 7-phosphate <=> D-Glycero-D-manno-heptose 7-phosphate | cytosol | - | unknown gene | -
GMHEPK: D-glycero-D-manno-heptose 7-phosphate kinase | ATP + D-Glycero-D-manno-heptose 7-phosphate => ADP + D-Glycero-D-manno-heptose 1,7-bisphosphate + H+ | cytosol | - | unknown gene | -
GMHEPPA: D-glycero-D-manno-heptose 1,7-bisphosphate phosphatase | D-Glycero-D-manno-heptose 1,7-bisphosphate + H2O => D-Glycero-D-manno-heptose 1-phosphate + phosphate | cytosol | - | g.27062.CDS.139 | -
GMHEPAT: D-glycero-D-manno-hepose 1-phosphate adenyltransferase | ATP + D-Glycero-D-manno-heptose 1-phosphate + H+ => ADP-D-glycero-D-manno-heptose + Diphosphate | cytosol | 2.7.7.70 | unknown gene | -
AGMHE: ADP-D-glycero-D-manno-heptose epimerase | ADP-D-glycero-D-manno-heptose => ADP-L-glycero-D-manno-heptose | cytosol | 5.1.3.20 | g.27062.CDS.225 | -
TDPDRRr: dTDP-4-dehydrorhamnose reductase, reversible | dTDP-4-dehydro-6-deoxy-L-mannose(2-) + H+ + NADPH <=> dTDP-L-rhamnose + NADP+ | cytosol | - | unknown gene | -
UHGADA: UDP-3-O-acetylglucosamine deacetylase | H2O + UDP-3-O-(3-hydroxytetradecanoyl)-N-acetylglucosamine => acetate + UDP-3-O-(3-hydroxytetradecanoyl)-D-glucosamine | cytosol | 3.5.1.108 | g.27062.CDS.362 | -
U23GAAT: UDP-3-O-(3-hydroxymyristoyl)glucosamine acyltransferase | (R)-3-Hydroxytetradecanoyl-[acyl-carrier protein] + UDP-3-O-(3-hydroxytetradecanoyl)-D-glucosamine => acyl carrier protein + H+ + UDP-2,3-bis(3-hydroxytetradecanoyl)glucosamine | cytosol | 2.3.1.191 | g.27062.CDS.33 | -
LPADSS: Lipid A disaccaride synthase | 2,3-Bis(3-hydroxytetradecanoyl)-beta-D-glucosaminyl 1-phosphate + UDP-2,3-bis(3-hydroxytetradecanoyl)glucosamine => H+ + Lipid A Disaccharide + UDP | cytosol | 2.4.1.182 | g.27062.CDS.78 | -
TDSK: Tetraacyldisaccharide 4kinase | ATP + Lipid A Disaccharide => ADP + H+ + 2,3,23-Tetrakis(beta-hydroxymyristoyl)-D-glucosaminyl-1,6-beta-D-glucosamine 1,4-bisphosphate | cytosol | 2.7.1.130 | g.27062.CDS.1709 | -
USHD: UDP-sugar hydrolase | H2O + UDP-2,3-bis(3-hydroxytetradecanoyl)glucosamine => 2 H+ + 2,3-Bis(3-hydroxytetradecanoyl)-beta-D-glucosaminyl 1-phosphate + UMP | cytosol | 3.6.1.54 | g.27062.CDS.1429 | -

Genes: g.27062.CDS.225, g.27062.CDS.537, g.27062.CDS.1987, g.27062.CDS.3884, g.27062.CDS.2890, g.27062.CDS.417, g.27062.CDS.139, g.27062.CDS.886, g.27062.CDS.526, g.27062.CDS.436, g.27062.CDS.1893, g.27062.CDS.614, g.27062.CDS.4540, g.27062.CDS.2757, g.27062.CDS.78, g.27062.CDS.1709, g.27062.CDS.33, g.27062.CDS.362, g.27062.CDS.1429